glycerol-3-phosphate to fumarate electron transfer in an organism or community that the file does not name
Subsystem of Mada106 (Talon-Jost/SynCom), a genome-scale metabolic model of an organism or community that the file does not name. It holds 13 reactions and 3 genes.

1. glycerol-3-phosphate dehydrogenase (menaquinone 7), EC 1.1.5.3
   Glycerol-3-phosphate + Menaquinone 7 → Glycerone-phosphate + mql7  (cytosol)

2. sn-glycerol 3-phosphate:ubiquinone-8 oxidoreductase, EC 1.1.5.3
   Glycerol-3-phosphate + Ubiquinone-8 → Glycerone-phosphate + Ubiquinol-8  (cytosol)

3. glycerol-3-phosphate dehydrogenase (methylmenaquinone 7), EC 1.1.5.3
   Glycerol-3-phosphate + methylmenaquinone 7 → Glycerone-phosphate + methymenaquinol 7  (cytosol)

4. sn-glycerol 3-phosphate:ubiquinone oxidoreductase, EC 1.1.5.3
   Glycerol-3-phosphate + Q → Glycerone-phosphate + QH2  (cytosol)

5. sn-glycerol 3-phosphate:quinone oxidoreductase, EC 1.1.5.3
   Glycerol-3-phosphate + Chinone → Glycerone-phosphate + Quinol  (cytosol)

6. fumarate reductase, EC 1.3.5.1
   Fumarate + Menaquinol 8 → Succinate + Menaquinone 8  (cytosol)
   Genes: gnl_DSMZ_unitig_0_quiver_consensus_2559873_2559301 and (gnl_DSMZ_unitig_0_quiver_consensus_2561822_2559876 or gnl_DSMZ_unitig_0_quiver_consensus_2628142_2626586)

7. fumarate reductase complex (i.e. FRD, involved in anaerobic respiration, repressed in aerobic respiration), EC 1.3.5.1
   Succinate + Ubiquinone-8 → Fumarate + Ubiquinol-8  (cytosol)
   Genes: gnl_DSMZ_unitig_0_quiver_consensus_2561822_2559876 or gnl_DSMZ_unitig_0_quiver_consensus_2628142_2626586

8. fumarate reductase, EC 1.3.5.1
   Fumarate + 2-Demethylmenaquinol 8 → Succinate + 2-Demethylmenaquinone 8  (cytosol)
   Genes: gnl_DSMZ_unitig_0_quiver_consensus_2559873_2559301 and (gnl_DSMZ_unitig_0_quiver_consensus_2561822_2559876 or gnl_DSMZ_unitig_0_quiver_consensus_2628142_2626586)

9. Succinic dehydrogenase, EC 1.3.5.1
   Succinate + Ubiquinone-6 → Fumarate + Ubiquinol-6  (cytosol)
   Genes: gnl_DSMZ_unitig_0_quiver_consensus_2561822_2559876 or gnl_DSMZ_unitig_0_quiver_consensus_2628142_2626586

10. succinate dehydrogenase (menaquinol 7:0 proton), EC 1.3.5.1
   Fumarate [cytosol] + mql7 [extracellular space] ⇌ Succinate [cytosol] + Menaquinone 7 [extracellular space]
   Genes: gnl_DSMZ_unitig_0_quiver_consensus_2559873_2559301 and (gnl_DSMZ_unitig_0_quiver_consensus_2561822_2559876 or gnl_DSMZ_unitig_0_quiver_consensus_2628142_2626586)

11. succinate dehydrogenase (methylmenaquinol 7: 0proton), EC 1.3.5.1
   Fumarate [cytosol] + methymenaquinol 7 [extracellular space] → Succinate [cytosol] + methylmenaquinone 7 [extracellular space]
   Genes: gnl_DSMZ_unitig_0_quiver_consensus_2559873_2559301 and (gnl_DSMZ_unitig_0_quiver_consensus_2561822_2559876 or gnl_DSMZ_unitig_0_quiver_consensus_2628142_2626586)

12. anaerobic glycerol-3-phosphate dehydrogenase, EC 1.1.5.3
   Glycerol-3-phosphate + 2-Demethylmenaquinone 8 → Glycerone-phosphate + 2-Demethylmenaquinol 8  (cytosol)

13. glycerol-3-phosphate dehydrogenase (menaquinone-8), EC 1.1.5.3
   Glycerol-3-phosphate + Menaquinone 8 → Glycerone-phosphate + Menaquinol 8  (cytosol)

Genes: gnl_DSMZ_unitig_0_quiver_consensus_2559873_2559301, gnl_DSMZ_unitig_0_quiver_consensus_2561822_2559876, gnl_DSMZ_unitig_0_quiver_consensus_2628142_2626586